One subsystem of AGORA2 Salmonella enterica subsp enterica serovar Enteritidis str CDC 2010K 1558, a genome-scale metabolic model of Salmonella enterica subsp enterica serovar Enteritidis str CDC 2010K 1558, version 2.01: 35 reactions and 36 genes.

1. 6-phospho-beta-glucosidase, EC 3.2.1.86
   H2O + Salicin 6-phosphate => 2-(Hydroxymethyl)phenol + D-Glucose 6-phosphate  (cytosol)
   Genes: SEEE1558_RS44940

2. alpha-D-Glucose 6-phosphate ketol-isomerase, EC 5.3.1.9
   D-Glucose 6-phosphate <=> beta-D-glucose 6-phosphate  (cytosol)
   Genes: SEEE1558_RS40620

3. beta-D-Glucose 6-phosphate ketol-isomerase, EC 5.3.1.9
   beta-D-glucose 6-phosphate <=> D-Fructose 6-phosphate  (cytosol)
   Genes: SEEE1558_RS40620

4. Phosphofructokinase, EC 2.7.1.11
   ATP + D-Fructose 6-phosphate => ADP + D-Fructose 1,6-bisphosphate + H+  (cytosol)
   Genes: 885380.3.2771_23.peg or 885380.3.464_22.peg

5. Fructose-Bisphosphate Aldolase, EC 4.1.2.13
   D-Fructose 1,6-bisphosphate <=> Dihydroxyacetone phosphate + Glyceraldehyde 3-phosphate  (cytosol)
   Genes: 885380.3.1025_4.peg or 885380.3.4473_5.peg

6. Triose-Phosphate Isomerase, EC 5.3.1.1
   Dihydroxyacetone phosphate <=> Glyceraldehyde 3-phosphate  (cytosol)
   Genes: 885380.3.444_45.peg

7. Glyceraldehyde-3-Phosphate Dehydrogenase, EC 1.2.1.12, 1.2.1.59
   Glyceraldehyde 3-phosphate + NAD+ + phosphate <=> 3-Phospho-D-glyceroyl phosphate + H+ + NADH  (cytosol)

8. Acylphosphatase, EC 3.6.1.7
   3-Phospho-D-glyceroyl phosphate + H2O => 3-Phospho-D-glycerate + H+ + phosphate  (cytosol)
   Genes: SEEE1558_RS33155

9. Phosphoglycerate Kinase, EC 2.7.2.3
   3-Phospho-D-glycerate + ATP <=> 3-Phospho-D-glyceroyl phosphate + ADP  (cytosol)
   Genes: 885380.3.4474_30.peg

10. D-Glyceraldehyde-3-phosphate:NADP+ oxidoreductase(phosphorylating), EC 1.2.1.13, 1.2.1.59
   Glyceraldehyde 3-phosphate + NADP+ + phosphate <=> 3-Phospho-D-glyceroyl phosphate + H+ + NADPH  (cytosol)
   Genes: 885380.3.107_12.peg or 885380.3.2571_12.peg

11. Phosphoglycerate Mutase, EC 5.4.2.1, 5.4.2.11, 5.4.2.12
   D-Glycerate 2-phosphate <=> 3-Phospho-D-glycerate  (cytosol)
   Genes: 885380.3.3504_34.peg or 885380.3.352_33.peg or 885380.3.3967_33.peg

12. Fructose-Bisphosphatase, EC 3.1.3.11
   D-Fructose 1,6-bisphosphate + H2O => D-Fructose 6-phosphate + phosphate  (cytosol)
   Genes: 885380.3.3742_8.peg or 885380.3.440_10.peg

13. Glucose-6-Phosphate Isomerase, EC 5.3.1.9
   D-Glucose 6-phosphate <=> D-Fructose 6-phosphate  (cytosol)
   Genes: 885380.3.3544_27.peg

14. Phosphoglucomutase, EC 5.4.2.2, 5.4.2.5, 5.4.2.8
   D-Glucose 1-phosphate <=> D-Glucose 6-phosphate  (cytosol)
   Genes: SEEE1558_RS38275

15. Salicin 6 phosphate glucohydrolase, EC 3.2.1.86
   H2O + Salicin 6-phosphate => 2-(Hydroxymethyl)phenol + beta-D-glucose 6-phosphate  (cytosol)
   Genes: SEEE1558_RS44940

16. Arbutin 6-phosphate glucohydrolase, EC 3.2.1.86
   Arbutin 6-phosphate + H2O => D-Glucose 6-phosphate + Hydroquinone  (cytosol)
   Genes: SEEE1558_RS44940

17. Arbutin 6-phosphate glucohydrolase, EC 3.2.1.86
   Arbutin 6-phosphate + H2O => beta-D-glucose 6-phosphate + Hydroquinone  (cytosol)
   Genes: SEEE1558_RS44940

18. alcohol dehydrogenase (ethanol), EC 1.1.1.1, 1.1.1.71
   Ethanol + NAD+ <=> Acetaldehyde + H+ + NADH  (cytosol)
   Genes: SEEE1558_RS35805 or SEEE1558_RS34800 or SEEE1558_RS41800

19. Aldehyde Dehydrogenase (Acetaldehyde, NAD), EC 1.2.1.3, 1.2.1.5
   Acetaldehyde + H2O + NAD+ => Acetate + 2 H+ + NADH  (cytosol)
   Genes: SEEE1558_RS45325

20. Acetyl Coenzyme A Synthetase, EC 6.2.1.1
   Acetate + ATP + CoA => Acetyl-CoA + AMP + Diphosphate  (cytosol)
   Genes: SEEE1558_RS40875

21. pyruvate dehydrogenase (dihydrolipoamide) reversible, EC 2.3.1.12
   S-Acetyldihydrolipoamide + CoA <=> Acetyl-CoA + dihydrolipoamide  (cytosol)
   Genes: SEEE1558_RS32270

22. pyruvate dehydrogenase (dihydrolipoamide dehydrogenase), EC 1.8.1.4
   dihydrolipoamide + NAD+ => H+ + lipoamide + NADH  (cytosol)
   Genes: SEEE1558_RS30735

23. Thiamin diphosphate carboxylase
   Acetaldehyde + Thiamine diphosphate <=> Hydroxy ethyl Thiamin diphosphate  (cytosol)
   Genes: SEEE1558_RS39260

24. aldehyde dehydrogenase D glyceraldehyde NAD
   D-Glyceraldehyde + H2O + NAD+ => D-glycerate + 2 H+ + NADH  (cytosol)
   Genes: SEEE1558_RS45325

25. 6-phospho-beta-glucosidase, EC 3.2.1.86
   6-Phospho-beta-D-glucosyl-(1,4)-D-glucose + H2O => D-Glucose 6-phosphate + D-glucose  (cytosol)
   Genes: SEEE1558_RS44940

26. aldose 1-epimerase (glucose), reversible, EC 5.1.3.3
   beta D-glucose <=> D-glucose  (cytosol)
   Genes: SEEE1558_RS25685

27. Hexokinase (D-Glucose:ATP), EC 2.7.1.1, 2.7.1.2
   ATP + D-glucose => ADP + D-Glucose 6-phosphate + H+  (cytosol)
   Genes: SEEE1558_RS39250

28. Enolase, EC 4.2.1.11
   D-Glycerate 2-phosphate <=> H2O + Phosphoenolpyruvate  (cytosol)
   Genes: 885380.3.4342_3.peg

29. Pyruvate Kinase, EC 2.7.1.40
   ADP + H+ + Phosphoenolpyruvate => ATP + Pyruvate  (cytosol)
   Genes: 885380.3.2130_36.peg or 885380.3.2718_36.peg

30. L-Lactate Dehydrogenase, EC 1.1.1.27
   L-lactate + NAD+ <=> H+ + NADH + Pyruvate  (cytosol)
   Genes: SEEE1558_RS40490

31. phosphoenolpyruvate synthase, EC 2.7.9.2
   ATP + H2O + Pyruvate => AMP + 2 H+ + Phosphoenolpyruvate + phosphate  (cytosol)
   Genes: SEEE1558_RS36850

32. fructose-1-phosphate kinase, EC 2.7.1.56
   ATP + D-Fructose 1-phosphate => ADP + D-Fructose 1,6-bisphosphate + H+  (cytosol)
   Genes: SEEE1558_RS29155 and unknown gene

33. glucose-1-phosphate adenylyltransferase, EC 2.7.7.27
   ATP + D-Glucose 1-phosphate + H+ => ADP alpha-D-glucoside(2-) + Diphosphate  (cytosol)
   Genes: unknown gene and SEEE1558_RS27690

34. ATPD-glucose 6-phosphotransferase, EC 2.7.1.1
   ATP + beta D-glucose => ADP + beta-D-glucose 6-phosphate + H+  (cytosol)
   Genes: SEEE1558_RS39250

35. Phosphofructokinase, EC 2.7.1.11
   ATP + D-Tagatose 6-phosphate => ADP + H+ + D-Tagatose 1,6-biphosphate  (cytosol)
   Genes: (unknown gene and SEEE1558_RS29155) or SEEE1558_RS26225

Genes: SEEE1558_RS44940, SEEE1558_RS40875, SEEE1558_RS33155, SEEE1558_RS35805, SEEE1558_RS34800, SEEE1558_RS41800, SEEE1558_RS45325, 885380.3.4342_3.peg, 885380.3.1025_4.peg, 885380.3.4473_5.peg, 885380.3.3742_8.peg, 885380.3.440_10.peg, SEEE1558_RS29155, SEEE1558_RS40620, SEEE1558_RS25685, 885380.3.107_12.peg, 885380.3.2571_12.peg, SEEE1558_RS27690, SEEE1558_RS39250, SEEE1558_RS40490, SEEE1558_RS32270, SEEE1558_RS30735, 885380.3.2771_23.peg, 885380.3.464_22.peg, SEEE1558_RS26225, 885380.3.3544_27.peg, 885380.3.4474_30.peg, 885380.3.3504_34.peg, 885380.3.352_33.peg, 885380.3.3967_33.peg, SEEE1558_RS38275, SEEE1558_RS36850, 885380.3.2130_36.peg, 885380.3.2718_36.peg, SEEE1558_RS39260, 885380.3.444_45.peg

Subsystem: Glycolysis/gluconeogenesis